One subsystem of AGORA2 Streptococcus sanguinis SK115, a genome-scale metabolic model of Streptococcus sanguinis SK115, version 2.01: 4 reactions and 2 genes.

- CMP-N-acetyl-beta-neuraminate(2-) + ganglioside GM1 <-> CMP + GD1b + proton in the cytosol. GD1b synthase, encoded by HMPREF9382_RS05600 or HMPREF9382_RS04805.
- N-Acetyl-D-galactosaminyl-1,4-beta-N-acetylneuraminyl-2,3-alpha-D- galactosyl-1,4-beta-D-glucosylceramide + CMP-N-acetyl-beta-neuraminate(2-) <-> CMP + GD2 + proton in the cytosol. GD2 synthase, encoded by HMPREF9382_RS05600 or HMPREF9382_RS04805.
- CMP-N-acetyl-beta-neuraminate(2-) + GT1a <-> CMP + GQ1 + proton in the cytosol. GQ1 synthase, encoded by HMPREF9382_RS05600 or HMPREF9382_RS04805.
- CMP-N-acetyl-beta-neuraminate(2-) + N-acetylneuraminosyl-D-galactosyl-N-acetyl-D-galactosaminyl-(N-acetylneuraminosyl)-D-galactosyl-D-glucosylceramide dianion <-> CMP + GT1b + proton in the cytosol. GT1b synthase, encoded by HMPREF9382_RS04805 or HMPREF9382_RS05600.

Genes: HMPREF9382_RS05600, HMPREF9382_RS04805

Subsystem: O-glycan degradation